Model Exported from COBRA Toolbox (emilpaulitz/PCM): MetaCyc:L-ornithine biosynthesis I
Organism: an organism or community that the file does not name
4 reactions and 6 genes.

1. N2-acetyl-L-ornithine amidohydrolase, EC 3.5.1.14, 3.5.1.16
   H2O, water + N-Acetylornithine → Acetate + L-Ornithine + H+, proton  (chloroplast)
   Genes: Potri.001G143200 or Potri.003G091100
   Note: Evidence and GPR from Uniprot or BRENDA

2. N2-Acetyl-L-ornithine:2-oxoglutarate aminotransferase, EC 2.6.1.11
   alpha-Ketoglutarate, 2-Oxoglutarate + H+, proton + N-Acetylornithine ⇌ Glutamate + N-Acetyl-L-glutamate 5-semialdehyde  (chloroplast)
   Genes: LOC120011371

3. N-acetyl-L-glutamate-5-semialdehyde:NADP+ 5-oxidoreductase (phosphrylating), EC 1.2.1.38
   NADP+ + Orthophosphate + H+, proton + N-Acetyl-L-glutamate 5-semialdehyde ⇌ NADPH + N-Acetyl-L-glutamate 5-phosphate  (chloroplast)
   Genes: LOC120001437

4. ATP:N-acetyl-L-glutamate 5-phosphotransferase, EC 2.7.2.8
   Adenosine 5-triphosphate + H+, proton + N-Acetyl-L-glutamate ⇌ Adenosine 5-diphosphate + N-Acetyl-L-glutamate 5-phosphate  (chloroplast)
   Genes: LOC119984034 or LOC120004020

Genes: LOC120011371, LOC119984034, LOC120004020, LOC120001437, Potri.001G143200, Potri.003G091100